Exopolysaccharide biosynthesis - Pantoea sp. MT58
KEGG pathway pamt00543
Organism: Pantoea sp. MT58 (Prokaryotes > Bacteria > Enterobacteria > Pantoea)
Genes are placed on KEGG's reference pathway by orthology. The organism may not use every step.
Only part of this genome's gene assignments is listed here.
Class: Metabolism > Glycan biosynthesis and metabolism

[Genes]
  cysE (IAI47_00745): serine O-acetyltransferase [K00640; EC 2.3.1.30]
  wecA (IAI47_18520): UDP-GlcNAc:undecaprenyl-phosphate/decaprenyl-phosphate GlcNAc-1-phosphate transferase [K02851; EC 2.7.8.33, 2.7.8.35]
  rffM (IAI47_18465): UDP-N-acetyl-D-mannosaminouronate:lipid I N-acetyl-D-mannosaminouronosyltransferase [K02852; EC 2.4.1.180]
  wcaL (IAI47_06985): colanic acid biosynthesis glycosyltransferase WcaL [K16703; EC 2.4.-.-]
  wcaK (IAI47_06980): colanic acid/amylovoran biosynthesis protein WcaK/AmsJ [K16710]
